# Cardiolipin Biosynthesis CL(10:0/15:0/a-15:0/22:0) (SMP0177963)

Organism: Homo sapiens
Category: Metabolic

## Description
Cardiolipin (CL) is an important component of the inner mitochondrial membrane where it constitutes about 20% of the total lipid composition. It is essential for the optimal function of numerous enzymes that are involved in mitochondrial energy metabolism (Wikipedia). Cardiolipin biosynthesis occurs mainly in the mitochondria, but there also exists an alternative synthesis route for CDP-diacylglycerol that takes place in the endoplasmic reticulum. This second route may supplement this pathway. All membrane-localized enzymes are coloured dark green in the image. First, dihydroxyacetone phosphate (or glycerone phosphate) from glycolysis is used by the cytosolic enzyme glycerol-3-phosphate dehydrogenase [NAD(+)] to synthesize sn-glycerol 3-phosphate. Second, the mitochondrial outer membrane enzyme glycerol-3-phosphate acyltransferase esterifies an acyl-group to the sn-1 position of sn-glycerol 3-phosphate to form 1-acyl-sn-glycerol 3-phosphate (lysophosphatidic acid or LPA). Third, the enzyme 1-acyl-sn-glycerol-3-phosphate acyltransferase converts LPA into phosphatidic acid (PA or 1,2-diacyl-sn-glycerol 3-phosphate) by esterifying an acyl-group to the sn-2 position of the glycerol backbone. PA is then transferred to the inner mitochondrial membrane to continue cardiolipin synthesis. Fourth, magnesium-dependent phosphatidate cytidylyltransferase catalyzes the conversion of PA into CDP-diacylglycerol. Fifth, CDP-diacylglycerol--glycerol-3-phosphate 3-phosphatidyltransferase synthesizes phosphatidylglycerophosphate (PGP). Sixth, phosphatidylglycerophosphatase and protein-tyrosine phosphatase dephosphorylates PGP to form phosphatidylglycerol (PG). Last, cardiolipin synthase catalyzes the synthesis of cardiolipin by transferring a phosphatidyl group from a second CDP-diacylglycerol to PG. It requires a divalent metal cation cofactor.

## Proteins
Glycerol-3-phosphate dehydrogenase [NAD(+)], cytoplasmic (GPD1, P21695); 1-Acyl-sn-glycerol-3-phosphate acyltransferase epsilon (AGPAT5, Q9NUQ2); Phosphatidate cytidylyltransferase 2 (CDS2, O95674); CDP-diacylglycerol--glycerol-3-phosphate 3-phosphatidyltransferase, mitochondrial (PGS1, Q32NB8); Phosphatidylglycerophosphatase and protein-tyrosine phosphatase 1 (PTPMT1, Q8WUK0); Cardiolipin synthase (CRLS1, Q9UJA2); Glycerol-3-phosphate acyltransferase

## Genes in the diagram
GPAM

## Metabolites
CDP-DG(10:0/15:0); Coenzyme A; Cytidine monophosphate; Cytidine triphosphate; Decanoyl-CoA; Dihydroxyacetone phosphate; Glycerol 3-phosphate; Hydrogen Ion; LysoPA(10:0/0:0); NAD; NADH; PA(10:0/15:0); Pentadecanoyl-CoA; PG(16:0/16:0); PGP(10:0/15:0); Phosphate; Pyrophosphate; Water

## Reactions among these elements
1. Dihydroxyacetone phosphate + NADH => Glycerol 3-phosphate + NAD; enzyme: Glycerol-3-phosphate dehydrogenase [NAD(+)], cytoplasmic (GPD1)
2. Decanoyl-CoA + Glycerol 3-phosphate => Coenzyme A + LysoPA(10:0/0:0); enzyme: Glycerol-3-phosphate acyltransferase (GPAM), glycerol-3-phosphate acyltransferase
3. LysoPA(10:0/0:0) + Pentadecanoyl-CoA => Coenzyme A + PA(10:0/15:0); enzyme: 1-Acyl-sn-glycerol-3-phosphate acyltransferase epsilon

## References
PMID 16678169, PMID 21173190, PMID 22409430, PMID 18238778, PMID 16460752, PMID 24549054, PMID 7772607, PMID 14702039, PMID 17974005